Methylcitrate cycle in Bacillus subtilis subsp. subtilis str. 168
Subsystem of Bacillus subtilis subsp. subtilis str. 168 SEED model (ModelSEED/ProjectNotebooks), a genome-scale metabolic model of Bacillus subtilis subsp. subtilis str. 168. It holds 6 reactions and 5 genes.

- Methylisocitrate <-> H2O + cis-2-Methylaconitate in the cytosol. (2S,3R)-3-Hydroxybutane-1,2,3-tricarboxylate hydro-lyase (EC 4.2.1.99), encoded by peg.1804.
- 2-Methylcitrate <-> H2O + cis-2-Methylaconitate in the cytosol. 2-Hydroxybutane-1,2,3-tricarboxylate hydro-lyase (EC 4.2.1.79), encoded by peg.2417.
- PPi + Propinol adenylate -> ATP + H+ + Propionate in the cytosol. Propanoate:CoA ligase (AMP-forming) (EC 6.2.1.1), encoded by peg.2971.
- Methylisocitrate <-> Pyruvate + Succinate in the cytosol. (2S,3R)-3-Hydroxybutane-1,2,3-tricarboxylate pyruvate-lyase (EC 4.1.3.30), encoded by peg.2416.
- CoA + Propinol adenylate -> AMP + Propionyl-CoA in the cytosol. Propinol adenylate:CoA ligase (AMP-forming) (EC 6.2.1.1), encoded by peg.2971.
- H2O + Oxaloacetate + Propionyl-CoA -> CoA + H+ + 2-Methylcitrate in the cytosol. 2-Methylcitrate oxaloacetate-lyase (EC 2.3.3.5), encoded by peg.2418.

Genes: peg.1804, peg.2971, peg.2416, peg.2417, peg.2418